A KEGG organism pathway
Organism: Sinorhizobium meliloti 2011 (Prokaryotes > Bacteria > Alphaproteobacteria > Sinorhizobium)
The steps and any description are KEGG's general ones. This genome's genes are matched to them by orthology.

## Reactions
* 5-Oxopentanoate <=> Glutarate. 5-Oxopentanoate + NAD+ + H2O <=> Glutarate + NADH + H+ (R02401, EC 1.2.1.20). Catalysed by succinate-semialdehyde dehydrogenase / glutarate-semialdehyde dehydrogenase: gabD2 (SM2011_b21185), gabD3 (SM2011_a0260), gabD4 (SM2011_a0805), SM2011_b20378, gabD5 (SM2011_a1848), gabD1 (SM2011_c02780).
* (S)-2-Hydroxyglutarate => 2-Oxoglutarate. (S)-2-Hydroxyglutarate + Quinone <=> 2-Oxoglutarate + Hydroquinone (R12217, EC 1.1.5.13). Catalysed by (S)-2-hydroxyglutarate dehydrogenase: SM2011_b20101.
* Glutarate => Glutaryl-CoA. Glutarate + Succinyl-CoA <=> Glutaryl-CoA + Succinate (R13035, EC 2.8.3.-). Catalysed by glutaryl-CoA transferase: SM2011_b21182.
* Glutaryl-CoA => Crotonoyl-CoA. Glutaryl-CoA + Electron-transferring flavoprotein <=> Crotonoyl-CoA + Reduced electron-transferring flavoprotein + CO2 (R02488, EC 1.3.8.6). Catalysed by glutaryl-CoA dehydrogenase: SM2011_b21181.
* Crotonoyl-CoA => (S)-3-Hydroxybutanoyl-CoA. (S)-3-Hydroxybutanoyl-CoA <=> Crotonoyl-CoA + H2O (R03026, EC 4.2.1.17). Catalysed by enoyl-CoA hydratase: SM2011_c01153; 3-hydroxyacyl-CoA dehydrogenase / enoyl-CoA hydratase / 3-hydroxybutyryl-CoA epimerase: fadB (SM2011_c02227).
* (S)-3-Hydroxybutanoyl-CoA <=> Acetoacetyl-CoA. (S)-3-Hydroxybutanoyl-CoA + NAD+ <=> Acetoacetyl-CoA + NADH + H+ (R01975, EC 1.1.1.35). Catalysed by 3-hydroxyacyl-CoA dehydrogenase / enoyl-CoA hydratase / 3-hydroxybutyryl-CoA epimerase: fadB.
* Acetoacetyl-CoA => Acetyl-CoA. 2 Acetyl-CoA <=> CoA + Acetoacetyl-CoA (R00238, EC 2.3.1.9). Catalysed by acetyl-CoA C-acetyltransferase: phbA (SM2011_c03879), fadA (SM2011_c02228), SM2011_c00966, SM2011_a1450, SM2011_c00262.
* D-Lysine <=> 6-Amino-2-oxohexanoate (R13034). Catalysed by D-lysine oxidase: SM2011_c00797.
* Delta1-Piperideine-2-carboxylate => L-Pipecolate. L-Pipecolate + NADP+ <=> Delta1-Piperideine-2-carboxylate + NADPH + H+ (R02203, EC 1.5.1.21). Catalysed by delta1-piperideine-2-carboxylate reductase: SM2011_b20261.
* L-Pipecolate => (S)-2,3,4,5-Tetrahydropyridine-2-carboxylate. (S)-2,3,4,5-Tetrahydropyridine-2-carboxylate <=> L-Pipecolate (R08414). Catalysed by L-pipecolate oxidase: SM2011_c01576.
* L-2-Aminoadipate 6-semialdehyde <=> L-2-Aminoadipate (R13037). Catalysed by L-aminoadipate-semialdehyde dehydrogenase: SM2011_c04385.
* 2-Oxoadipate => (R)-2-Hydroxyglutarate. 2-Oxoadipate + Oxygen <=> (R)-2-Hydroxyglutarate + CO2 (R13011, EC 1.13.11.93). Catalysed by 2-oxoadipate dioxygenase/decarboxylase: SM2011_c04383.
* [Dihydrolipoyllysine-residue succinyltransferase] S-glutaryldihydrolipoyllysine => Glutaryl-CoA. Glutaryl-CoA + Enzyme N6-(dihydrolipoyl)lysine <=> CoA + [Dihydrolipoyllysine-residue succinyltransferase] S-glutaryldihydrolipoyllysine (R02571, EC 2.3.1.61). Catalysed by 2-oxoglutarate dehydrogenase E2 component (dihydrolipoamide succinyltransferase): sucB (SM2011_c02483), sucB (SM2011_b20019).
* Enzyme N6-(dihydrolipoyl)lysine => Enzyme N6-(lipoyl)lysine. Enzyme N6-(dihydrolipoyl)lysine + NAD+ <=> Enzyme N6-(lipoyl)lysine + NADH + H+ (R07618, EC 1.8.1.4). Catalysed by dihydrolipoyl dehydrogenase: lpdA1 (SM2011_c01035), lpdA3 (SM2011_c03204), lpdA2 (SM2011_c02487).
* 5-Aminopentanal => 5-Aminopentanoate. 5-Aminopentanal + NAD+ + H2O <=> 5-Aminopentanoate + NADH + H+ (R12215, EC 1.2.1.19). Catalysed by aminobutyraldehyde dehydrogenase: SM2011_c01656.
* L-Lysine <=> (3S)-3,6-Diaminohexanoate (R00461, EC 5.4.3.2). Catalysed by lysine 2,3-aminomutase: kamA (SM2011_c00355).
* D-Lysine <=> 6-Amino-2-oxohexanoate. D-Lysine + 2-Oxo acid <=> 6-Amino-2-oxohexanoate + D-Amino acid (R02851, EC 2.6.1.21). Catalysed by D-alanine transaminase: SM2011_a0093, SM2011_c01047.
* 4-Trimethylammoniobutanal => 4-Trimethylammoniobutanoate. 4-Trimethylammoniobutanal + NAD+ + H2O <=> 4-Trimethylammoniobutanoate + NADH + H+ (R03283, EC 1.2.1.3). Catalysed by aldehyde dehydrogenase (NAD+): SM2011_b21301, puuC (SM2011_c01971), SM2011_a1844.

Name of this pathway: Lysine degradation - Sinorhizobium meliloti 2011
KEGG pathway smel00310
Class: Metabolism > Amino acid metabolism
